AGORA2 Acinetobacter baumannii OIFC074: Methionine and cysteine metabolism
Organism: Acinetobacter baumannii OIFC074
21 reactions and 24 genes.

1. homoserine O-trans-acetylase, EC 2.3.1.31
   Acetyl-CoA + L-homoserine ⇌ O-Acetyl-L-homoserine + Coenzyme A  (cytosol)
   Genes: 903901.3.2278.peg

2. O-acetylhomoserine (thiol)-lyase, EC 2.5.1.49
   O-Acetyl-L-homoserine + Hydrogen sulfide → Acetate + proton + L-homocysteine  (cytosol)
   Genes: 903901.3.1264.peg or 903901.3.941.peg

3. O-Acetyl-L-homoserine acetate-lyase, EC 2.5.1.49
   O-Acetyl-L-homoserine + Reduced thioredoxin + thiosulfate(2-) ⇌ Acetate + proton + L-homocysteine + Sulfite + Oxidized thioredoxin  (cytosol)
   Genes: ACIN5074_RS09450 or ACIN5074_RS11020

4. cysteine synthase (Thiosulfate), EC 2.5.1.47
   O-Acetyl-L-serine + Reduced thioredoxin + thiosulfate(2-) ⇌ Acetate + L-cysteine + proton + Sulfite + Oxidized thioredoxin  (cytosol)
   Genes: ACIN5074_RS19415

5. Cysteine Desulfhydrase, EC 4.4.1.1
   L-cysteine + Water → Hydrogen sulfide + Ammonium + Pyruvate  (cytosol)
   Genes: ACIN5074_RS12570

6. cysteine synthase, EC 2.5.1.47
   O-Acetyl-L-serine + Hydrogen sulfide → Acetate + L-cysteine + proton  (cytosol)
   Genes: 903901.3.2228_7.peg or 903901.3.2986_5.peg

7. O-succinylhomoserine lyase (H2S), irreversible, EC 4.2.99.9
   Hydrogen sulfide + O-Succinyl-L-homoserine → proton + L-homocysteine + Succinate  (cytosol)
   Genes: ACIN5074_RS09450 or ACIN5074_RS11020

8. Adenosylhomocysteinase, EC 3.3.1.1
   S-Adenosyl-L-homocysteine + Water ⇌ Adenosine + L-homocysteine  (cytosol)
   Genes: ACIN5074_RS07225

9. Cystathionine Beta-Synthase, EC 4.2.1.22
   L-homocysteine + L-serine → L-cystathionine + Water  (cytosol)
   Genes: 903901.3.2228_7.peg or 903901.3.2986_5.peg

10. cystathionine b-lyase, EC 4.4.1.8
   L-cystathionine + Water → L-homocysteine + Ammonium + Pyruvate  (cytosol)
   Genes: 903901.3.1592_18.peg

11. homocysteine S-methyltransferase, EC 2.1.1.10
   S-Adenosyl-L-methionine + L-homocysteine → S-Adenosyl-L-homocysteine + proton + L-methionine  (cytosol)
   Genes: 903901.3.61.peg

12. Methyltransferase, EC 2.1.1.-
   5 Methyltetrahydropteroyltri L glutamate + S-Adenosyl-L-homocysteine + proton ⇌ S-Adenosyl-L-methionine + Tetrahydropteroyltri L glutamate  (cytosol)
   Genes: ACIN5074_RS14490

13. S-adenosylhomocysteine nucleosidase reversible, EC 3.2.2.9
   S-Adenosyl-L-homocysteine + Water ⇌ Adenine + S-Ribosyl-L-homocysteine  (cytosol)
   Genes: ACIN5074_RS16905 and ACIN5074_RS16905

14. Methionine Adenosyltransferase, EC 2.5.1.6
   ATP + Water + L-methionine → S-Adenosyl-L-methionine + hydrogenphosphate + Diphosphate  (cytosol)
   Genes: ACIN5074_RS17820

15. L-methionine-S-oxide reductase, reversible, EC 1.8.4.13, 1.8.4.14
   L-Methionine Sulfoxide + Reduced thioredoxin ⇌ Water + L-methionine + Oxidized thioredoxin  (cytosol)
   Genes: ACIN5074_RS16035

16. Homocysteine Methyltransferase, EC 2.1.1.10
   L-homocysteine + S-Methyl-L-methionine → proton + 2 L-methionine  (cytosol)
   Genes: ACIN5074_RS05165

17. Methionine Synthase, EC 2.1.1.13
   5-Methyltetrahydrofolate + L-homocysteine → proton + L-methionine + 5,6,7,8-Tetrahydrofolate  (cytosol)
   Genes: 903901.3.569.peg

18. 5 methyltetrahydropteroyltriglutamate homocysteine S methyltransferase, EC 2.1.1.14
   5 Methyltetrahydropteroyltri L glutamate + L-homocysteine → L-methionine + Tetrahydropteroyltri L glutamate  (cytosol)
   Genes: 903901.3.1976_18.peg

19. RE3009C
   Phosphoadenosine phosphosulfate + Reduced thioredoxin → 2 proton + adenosine 3,5-bismonophosphate(4-) + Sulfite + Oxidized thioredoxin  (cytosol)
   Genes: ACIN5074_RS22655 and ACIN5074_RS22655

20. Serine acetyltransferase (EC 2.3.1.30)
   Acetyl-CoA + L-serine → O-Acetyl-L-serine + Coenzyme A  (cytosol)
   Genes: 903901.3.2099_1.peg or 903901.3.2515_2.peg or 903901.3.3490_1.peg

21. 2-keto-4-methylthiobutyrate transamination, EC 2.6.1.5, 2.6.1.57
   2-keto-4-methylthiobutyrate + L-glutamate → 2-Oxoglutarate + L-methionine  (cytosol)
   Genes: ACIN5074_RS21490